One subsystem of 1_base (AuReMe/MeneVal), a genome-scale metabolic model of an organism or community that the file does not name: 3 reactions and 2 genes.

- formate + a tetrahydrofolate + ATP => an N10-formyltetrahydrofolate + ADP + phosphate in the cytosol. Formate:tetrahydrofolate ligase (ADP-forming), encoded by c2602.
- a 5,10-methenyltetrahydrofolate + H2O <=> an N10-formyltetrahydrofolate + H+ in the cytosol. 5,10-Methenyltetrahydrofolate 5-hydrolase(decyclizing), encoded by c0645.
- a 5,10-methylenetetrahydrofolate + NADP+ <=> a 5,10-methenyltetrahydrofolate + NADPH in the cytosol. 5,10-methylenetetrahydrofolate:NADP+ oxidoreductase, encoded by c0645.

Subsystem: formate assimilation into 5,10-methylenetetrahydrofolate